Fructose and mannose metabolism in Homo sapiens
Subsystem of ecModel_batch (SysBioChalmers/EnzymeConstrained_humanModels), a genome-scale metabolic model of Homo sapiens. It holds 39 reactions and 19 genes.

reaction | equation | compartment | EC | gene rule | PMID
arm_HMR_4490: (arm) | ATP + mannose -> pmet_HMR_4490 | cytosol | - | HKDC1 or HK1 or HK2 | -
HMR_4490No1: (No1) | 4.4587e-06 prot_Q2TB90 [extracellular] + pmet_HMR_4490 [cytosol] -> ADP [cytosol] + H+ [cytosol] + mannose-6-phosphate [cytosol] | several | - | HKDC1 | -
arm_HMR_4385: (arm) | mannose-6-phosphate -> pmet_HMR_4385 | cytosol | - | POLR3H or PMM1 or ENSG00000140650 | -
HMR_4385No1: (No1) | pmet_HMR_4385 [cytosol] + 6.3131e-05 prot_Q9Y535 [extracellular] -> mannose-1-phosphate [cytosol] | several | - | POLR3H | -
arm_HMR_4386: (arm) | GDP + H+ + mannose-1-phosphate -> pmet_HMR_4386 | cytosol | - | GMPPA or RNF123 or GMPPB | -
HMR_4386No1: (No1) | pmet_HMR_4386 [cytosol] + 1.418e-06 prot_Q96IJ6 [extracellular] -> GDP-mannose [cytosol] + Pi [cytosol] | several | - | GMPPA | -
HMR_4399No1: (No1) | GDP-mannose [cytosol] + 0.00034722 prot_O60547 [extracellular] -> GDP-4-dehydro-6-deoxy-D-mannose [cytosol] + H2O [cytosol] | several | - | GMDS | -
HMR_4400No1: (No1) | GDP-4-dehydro-6-deoxy-D-mannose [cytosol] + H+ [cytosol] + NADH [cytosol] + 0.00037037 prot_Q13630 [extracellular] -> GDP-L-fucose [cytosol] + NAD+ [cytosol] | several | - | GFUS | -
HMR_4401No1: (No1) | GDP-L-fucose [cytosol] + PPi [cytosol] + 7.716e-05 prot_O14772 [extracellular] -> GTP [cytosol] + H+ [cytosol] + L-fucose-1-phosphate [cytosol] | several | - | FPGT | -
HMR_4401_REVNo1: (reversible) (No1) | GTP [cytosol] + H+ [cytosol] + L-fucose-1-phosphate [cytosol] + 0.00011111 prot_O14772 [extracellular] -> GDP-L-fucose [cytosol] + PPi [cytosol] | several | - | FPGT | -
HMR_4402_REVNo1: (reversible) (No1) | ADP [cytosol] + H+ [cytosol] + L-fucose-1-phosphate [cytosol] + 0.00073099 prot_Q8N0W3 [extracellular] -> 6-deoxy-L-galactose [cytosol] + ATP [cytosol] | several | - | FCSK | -
HMR_4402No1: (No1) | 6-deoxy-L-galactose [cytosol] + ATP [cytosol] + 0.00073099 prot_Q8N0W3 [extracellular] -> ADP [cytosol] + H+ [cytosol] + L-fucose-1-phosphate [cytosol] | several | - | FCSK | -
HMR_8768No1: (No1) | GDP-4-dehydro-6-deoxy-D-mannose [cytosol] + H+ [cytosol] + NADPH [cytosol] + 0.00037037 prot_Q13630 [extracellular] -> GDP-L-fucose [cytosol] + NADP+ [cytosol] | several | - | GFUS | -
HMR_4386No2: (No2) | pmet_HMR_4386 [cytosol] + 2.4155e-07 prot_Q5XPI4 [extracellular] -> GDP-mannose [cytosol] + Pi [cytosol] | several | - | RNF123 | -
HMR_4386No3: (No3) | pmet_HMR_4386 [cytosol] + 1.418e-06 prot_Q9Y5P6 [extracellular] -> GDP-mannose [cytosol] + Pi [cytosol] | several | - | GMPPB | -
arm_HMR_4387: (arm) | GTP + H+ + mannose-1-phosphate -> pmet_HMR_4387 | cytosol | - | GMPPA or GMPPB | -
HMR_4387No1: (No1) | 1.418e-06 prot_Q96IJ6 [extracellular] + pmet_HMR_4387 [cytosol] -> GDP-mannose [cytosol] + PPi [cytosol] | several | - | GMPPA | -
HMR_4387No2: (No2) | 1.418e-06 prot_Q9Y5P6 [extracellular] + pmet_HMR_4387 [cytosol] -> GDP-mannose [cytosol] + PPi [cytosol] | several | - | GMPPB | -
HMR_4385No2: (No2) | pmet_HMR_4385 [cytosol] + 6.3131e-05 prot_Q92871 [extracellular] -> mannose-1-phosphate [cytosol] | several | - | PMM1 | -
HMR_4385No3: (No3) | pmet_HMR_4385 [cytosol] + 6.3131e-05 prot_O15305 [extracellular] -> mannose-1-phosphate [cytosol] | several | - | ENSG00000140650 | -
HMR_4383_REVNo1: (reversible) (No1) | mannose-6-phosphate [cytosol] + 9.2593e-05 prot_P34949 [extracellular] -> fructose-6-phosphate [cytosol] | several | - | MPI | -
arm_HMR_4297: (arm) | ATP + fructose-6-phosphate -> pmet_HMR_4297 | cytosol | - | PFKFB2 or PFKFB3 | -
HMR_4297No1: (No1) | pmet_HMR_4297 [cytosol] + 0.0019841 prot_O60825 [extracellular] -> ADP [cytosol] + fructose-2,6-bisphosphate [cytosol] + H+ [cytosol] | several | - | PFKFB2 | -
arm_HMR_4706: (arm) | fructose-2,6-bisphosphate + H2O -> pmet_HMR_4706 | cytosol | - | TIGAR or PFKFB2 or PFKFB3 | -
HMR_4706No1: (No1) | pmet_HMR_4706 [cytosol] + 0.0027778 prot_Q9NQ88 [extracellular] -> fructose-6-phosphate [cytosol] + Pi [cytosol] | several | - | TIGAR | -
HMR_4383No1: (No1) | fructose-6-phosphate [cytosol] + 9.2593e-05 prot_P34949 [extracellular] -> mannose-6-phosphate [cytosol] | several | - | MPI | -
HMR_4706No2: (No2) | 0.00062143 prot_O60825 [extracellular] + pmet_HMR_4706 [cytosol] -> fructose-6-phosphate [cytosol] + Pi [cytosol] | several | - | PFKFB2 | -
HMR_4706No3: (No3) | 0.00062143 prot_Q16875 [extracellular] + pmet_HMR_4706 [cytosol] -> fructose-6-phosphate [cytosol] + Pi [cytosol] | several | - | PFKFB3 | -
HMR_4297No2: (No2) | pmet_HMR_4297 [cytosol] + 0.0019841 prot_Q16875 [extracellular] -> ADP [cytosol] + fructose-2,6-bisphosphate [cytosol] + H+ [cytosol] | several | - | PFKFB3 | -
HMR_4490No2: (No2) | 4.4587e-06 prot_P19367 [extracellular] + pmet_HMR_4490 [cytosol] -> ADP [cytosol] + H+ [cytosol] + mannose-6-phosphate [cytosol] | several | - | HK1 | -
HMR_4490No3: (No3) | 4.4587e-06 prot_P52789 [extracellular] + pmet_HMR_4490 [cytosol] -> ADP [cytosol] + H+ [cytosol] + mannose-6-phosphate [cytosol] | several | - | HK2 | -
HMR_4315No1: (No1) | D-glucitol [cytosol] + NAD+ [cytosol] + 0.00010288 prot_Q00796 [extracellular] -> fructose [cytosol] + H+ [cytosol] + NADH [cytosol] | several | - | SORD | -
arm_HMR_4319: (arm) | ATP + fructose -> pmet_HMR_4319 | cytosol | - | HKDC1 or HK1 or HK2 | -
HMR_4319No1: (No1) | 4.4587e-06 prot_Q2TB90 [extracellular] + pmet_HMR_4319 [cytosol] -> ADP [cytosol] + fructose-6-phosphate [cytosol] + H+ [cytosol] | several | - | HKDC1 | -
HMR_4319No2: (No2) | 4.4587e-06 prot_P19367 [extracellular] + pmet_HMR_4319 [cytosol] -> ADP [cytosol] + fructose-6-phosphate [cytosol] + H+ [cytosol] | several | - | HK1 | -
HMR_4319No3: (No3) | 4.4587e-06 prot_P52789 [extracellular] + pmet_HMR_4319 [cytosol] -> ADP [cytosol] + fructose-6-phosphate [cytosol] + H+ [cytosol] | several | - | HK2 | -
HMR_4315_REVNo1: (reversible) (No1) | fructose [cytosol] + H+ [cytosol] + NADH [cytosol] + 1.4111e-05 prot_Q00796 [extracellular] -> D-glucitol [cytosol] + NAD+ [cytosol] | several | - | SORD | -
HMR_4316No1: (No1) | D-glucitol [cytosol] + NADP+ [cytosol] + 1.9425e-06 prot_P15121 [extracellular] -> glucose [cytosol] + H+ [cytosol] + NADPH [cytosol] | several | - | AKR1B1 | -
HMR_4316_REVNo1: (reversible) (No1) | glucose [cytosol] + H+ [cytosol] + NADPH [cytosol] + 1.9425e-06 prot_P15121 [extracellular] -> D-glucitol [cytosol] + NADP+ [cytosol] | several | - | AKR1B1 | -